Pathway: Fatty acid metabolism - Betta splendens (Siamese fighting fish) (part 2 of 2)
KEGG pathway bspl01212
Organism: Betta splendens (Siamese fighting fish) (Eukaryotes > Animals > Fishes > other Teleostei)
Genes are placed on KEGG's reference pathway by orthology. The organism may not use every step.

[beta-Oxidation (module M00087, complete in this genome)]
Step 23: (S)-Hydroxyhexanoyl-CoA <=> 3-Oxohexanoyl-CoA. (S)-Hydroxyhexanoyl-CoA + NAD+ <=> 3-Oxohexanoyl-CoA + NADH + H+ (R04748, EC 1.1.1.211, 1.1.1.35). Catalysed by 3-hydroxyacyl-CoA dehydrogenase: hadh; enoyl-CoA hydratase / 3-hydroxyacyl-CoA dehydrogenase / 3,2-trans-enoyl-CoA isomerase: ehhadh; enoyl-CoA hydratase / long-chain 3-hydroxyacyl-CoA dehydrogenase: hadhab.
Step 24: 3-Oxohexanoyl-CoA <=> Butanoyl-CoA + Acetyl-CoA. Acetyl-CoA + Butanoyl-CoA <=> CoA + 3-Oxohexanoyl-CoA (R01177, EC 2.3.1.16, 2.3.1.9). Catalysed by acetyl-CoA C-acetyltransferase: acat2 (114849516), acat1 (114869184); acetyl-CoA acyltransferase 2: acaa2; acetyl-CoA acyltransferase: hadhb; acetyl-CoA acyltransferase 1: acaa1.
Step 25: Butanoyl-CoA <=> Crotonoyl-CoA. Butanoyl-CoA + FAD <=> FADH2 + Crotonoyl-CoA (R01175, EC 1.3.3.6, 1.3.8.1, 1.3.8.7). Catalysed by acyl-CoA oxidase: acox3, acox1; butyryl-CoA dehydrogenase: acads; acyl-CoA dehydrogenase: acadm; short-chain 2-methylacyl-CoA dehydrogenase: acadsb.
Step 26: Crotonoyl-CoA <=> (S)-3-Hydroxybutanoyl-CoA. (S)-3-Hydroxybutanoyl-CoA <=> Crotonoyl-CoA + H2O (R03026, EC 4.2.1.17). Catalysed by enoyl-CoA hydratase: echs1; enoyl-CoA hydratase / 3-hydroxyacyl-CoA dehydrogenase / 3,2-trans-enoyl-CoA isomerase: ehhadh; enoyl-CoA hydratase / long-chain 3-hydroxyacyl-CoA dehydrogenase: hadhab.
Step 27: (S)-3-Hydroxybutanoyl-CoA <=> Acetoacetyl-CoA. (S)-3-Hydroxybutanoyl-CoA + NAD+ <=> Acetoacetyl-CoA + NADH + H+ (R01975, EC 1.1.1.35). Catalysed by 3-hydroxyacyl-CoA dehydrogenase: hadh; enoyl-CoA hydratase / 3-hydroxyacyl-CoA dehydrogenase / 3,2-trans-enoyl-CoA isomerase: ehhadh.
Step 28: Acetoacetyl-CoA <=> Acetyl-CoA. 2 Acetyl-CoA <=> CoA + Acetoacetyl-CoA (R00238, EC 2.3.1.16, 2.3.1.9). Catalysed by acetyl-CoA C-acetyltransferase: acat2, acat1; acetyl-CoA acyltransferase 2: acaa2; acetyl-CoA acyltransferase: hadhb; acetyl-CoA acyltransferase 1: acaa1.

[Fatty acid elongation in mitochondria (module M00085, complete in this genome)]
Step 1: Acyl-CoA + Acetyl-CoA => 3-Oxoacyl-CoA. Acyl-CoA + Acetyl-CoA <=> CoA + 3-Oxoacyl-CoA (R00391, EC 2.3.1.16). Catalysed by acetyl-CoA acyltransferase 2: acaa2; acetyl-CoA acyltransferase: hadhb.
Step 2: 3-Oxoacyl-CoA => (3S)-3-Hydroxyacyl-CoA. (3S)-3-Hydroxyacyl-CoA + NAD+ <=> 3-Oxoacyl-CoA + NADH + H+ (R01778, EC 1.1.1.211, 1.1.1.35). Catalysed by 3-hydroxyacyl-CoA dehydrogenase: hadh; enoyl-CoA hydratase / long-chain 3-hydroxyacyl-CoA dehydrogenase: hadhab.
Step 3: (3S)-3-Hydroxyacyl-CoA => trans-2,3-Dehydroacyl-CoA. (3S)-3-Hydroxyacyl-CoA <=> trans-2,3-Dehydroacyl-CoA + H2O (R02685, EC 4.2.1.17). Catalysed by enoyl-CoA hydratase: echs1; enoyl-CoA hydratase / long-chain 3-hydroxyacyl-CoA dehydrogenase: hadhab.
Step 4: trans-2,3-Dehydroacyl-CoA => Acyl-CoA. Acyl-CoA + NADP+ <=> trans-2,3-Dehydroacyl-CoA + NADPH + H+ (R07162, EC 1.3.1.38). Catalysed by mitochondrial enoyl-[acyl-carrier protein] reductase / trans-2-enoyl-CoA reductase: mecr.
Step 5: From the substrate of step 1: Butanoyl-CoA + Acetyl-CoA <=> 3-Oxohexanoyl-CoA. Reaction R01177 (acat2, acat1, acaa2, hadhb, acaa1), as in step 24 of module M00087.
Step 6: 3-Oxohexanoyl-CoA <=> (S)-Hydroxyhexanoyl-CoA. Reaction R04748 (hadh, ehhadh, hadhab), as in step 23 of module M00087.
Step 7: (S)-Hydroxyhexanoyl-CoA <=> trans-Hex-2-enoyl-CoA. Reaction R04749 (echs1, ehhadh, hadhab), as in step 22 of module M00087.
Step 8: trans-Hex-2-enoyl-CoA => Hexanoyl-CoA. trans-Hex-2-enoyl-CoA + NADPH + H+ <=> Hexanoyl-CoA + NADP+ (R06985, EC 1.3.1.38). Catalysed by mitochondrial enoyl-[acyl-carrier protein] reductase / trans-2-enoyl-CoA reductase: mecr.
Step 9: Hexanoyl-CoA + Acetyl-CoA <=> 3-Oxooctanoyl-CoA. Reaction R04747 (acaa2, hadhb, acaa1), as in step 20 of module M00087.
Step 10: 3-Oxooctanoyl-CoA <=> (S)-3-Hydroxyoctanoyl-CoA. Reaction R04745 (hadh, ehhadh, hadhab), as in step 19 of module M00087.
Step 11: (S)-3-Hydroxyoctanoyl-CoA <=> trans-Oct-2-enoyl-CoA. Reaction R04746 (echs1, ehhadh, hadhab), as in step 18 of module M00087.
Step 12: trans-Oct-2-enoyl-CoA => Octanoyl-CoA. Octanoyl-CoA + NADP+ <=> trans-Oct-2-enoyl-CoA + NADPH + H+ (R03776, EC 1.3.1.38). Catalysed by mitochondrial enoyl-[acyl-carrier protein] reductase / trans-2-enoyl-CoA reductase: mecr.
Step 13: Octanoyl-CoA + Acetyl-CoA <=> 3-Oxodecanoyl-CoA. Reaction R03778 (acaa2, hadhb, acaa1), as in step 16 of module M00087.
Step 14: 3-Oxodecanoyl-CoA <=> (S)-Hydroxydecanoyl-CoA. Reaction R04743 (hadh, ehhadh, hadhab), as in step 15 of module M00087.
Step 15: (S)-Hydroxydecanoyl-CoA <=> trans-Dec-2-enoyl-CoA. Reaction R04744 (echs1, ehhadh, hadhab), as in step 14 of module M00087.
Step 16: trans-Dec-2-enoyl-CoA => Decanoyl-CoA. Decanoyl-CoA + NADP+ <=> trans-Dec-2-enoyl-CoA + NADPH + H+ (R04753, EC 1.3.1.38). Catalysed by mitochondrial enoyl-[acyl-carrier protein] reductase / trans-2-enoyl-CoA reductase: mecr.
Step 17: Decanoyl-CoA + Acetyl-CoA <=> 3-Oxododecanoyl-CoA. Reaction R04742 (acaa2, hadhb, acaa1), as in step 12 of module M00087.
Step 18: 3-Oxododecanoyl-CoA <=> (S)-3-Hydroxydodecanoyl-CoA. Reaction R04741 (hadh, ehhadh, hadhab), as in step 11 of module M00087.
Step 19: (S)-3-Hydroxydodecanoyl-CoA <=> 2-trans-Dodecenoyl-CoA. Reaction R04170 (echs1, ehhadh, hadhab), as in step 10 of module M00087.
Step 20: 2-trans-Dodecenoyl-CoA => Lauroyl-CoA. Lauroyl-CoA + NADP+ <=> 2-trans-Dodecenoyl-CoA + NADPH + H+ (R03856, EC 1.3.1.38). Catalysed by mitochondrial enoyl-[acyl-carrier protein] reductase / trans-2-enoyl-CoA reductase: mecr.
Step 21: Lauroyl-CoA + Acetyl-CoA <=> 3-Oxotetradecanoyl-CoA. Reaction R03858 (acaa2, hadhb, acaa1), as in step 8 of module M00087.
Step 22: 3-Oxotetradecanoyl-CoA <=> (S)-3-Hydroxytetradecanoyl-CoA. Reaction R04739 (hadh, ehhadh, hadhab), as in step 7 of module M00087.
Step 23: (S)-3-Hydroxytetradecanoyl-CoA <=> trans-Tetradec-2-enoyl-CoA. Reaction R04740 (echs1, ehhadh, hadhab), as in step 6 of module M00087.
Step 24: trans-Tetradec-2-enoyl-CoA => Tetradecanoyl-CoA. Tetradecanoyl-CoA + NADP+ <=> trans-Tetradec-2-enoyl-CoA + NADPH + H+ (R03989, EC 1.3.1.38). Catalysed by mitochondrial enoyl-[acyl-carrier protein] reductase / trans-2-enoyl-CoA reductase: mecr.
Step 25: Tetradecanoyl-CoA + Acetyl-CoA <=> 3-Oxopalmitoyl-CoA. Reaction R03991 (acaa2, hadhb, acaa1), as in step 4 of module M00087.
Step 26: 3-Oxopalmitoyl-CoA <=> (S)-3-Hydroxyhexadecanoyl-CoA. Reaction R04737 (hadh, ehhadh, hadhab), as in step 3 of module M00087.
Step 27: (S)-3-Hydroxyhexadecanoyl-CoA <=> trans-Hexadec-2-enoyl-CoA. Reaction R04738 (echs1, ehhadh, hadhab), as in step 2 of module M00087.
Step 28: trans-Hexadec-2-enoyl-CoA => Palmitoyl-CoA. Palmitoyl-CoA + NADP+ <=> trans-Hexadec-2-enoyl-CoA + NADPH + H+ (R01278, EC 1.3.1.38). Catalysed by mitochondrial enoyl-[acyl-carrier protein] reductase / trans-2-enoyl-CoA reductase: mecr.

[beta-Oxidation, peroxisome, VLCFA (module M00861, complete in this genome)]
Step 1: (6Z,9Z,12Z,15Z,18Z,21Z)-Tetracosahexaenoyl-CoA => (2E,6Z,9Z,12Z,15Z,18Z,21Z)-Tetracosaheptaenoyl-CoA. (6Z,9Z,12Z,15Z,18Z,21Z)-Tetracosahexaenoyl-CoA + Oxygen <=> (2E,6Z,9Z,12Z,15Z,18Z,21Z)-Tetracosaheptaenoyl-CoA + Hydrogen peroxide (R07934, EC 1.3.3.6). Catalysed by acyl-CoA oxidase: acox3, acox1.
Step 2: (2E,6Z,9Z,12Z,15Z,18Z,21Z)-Tetracosaheptaenoyl-CoA => (3R,6Z,9Z,12Z,15Z,18Z,21Z)-3-Hydroxytetracosahexaenoyl-CoA. (3R,6Z,9Z,12Z,15Z,18Z,21Z)-3-Hydroxytetracosahexaenoyl-CoA <=> (2E,6Z,9Z,12Z,15Z,18Z,21Z)-Tetracosaheptaenoyl-CoA + H2O (R07935, EC 4.2.1.119). Catalysed by (3R)-3-hydroxyacyl-CoA dehydrogenase / 3a,7a,12a-trihydroxy-5b-cholest-24-enoyl-CoA hydratase / enoyl-CoA hydratase 2: hsd17b4 (114861822).
Step 3: (3R,6Z,9Z,12Z,15Z,18Z,21Z)-3-Hydroxytetracosahexaenoyl-CoA => (6Z,9Z,12Z,15Z,18Z,21Z)-3-Oxotetracosahexaenoyl-CoA. (3R,6Z,9Z,12Z,15Z,18Z,21Z)-3-Hydroxytetracosahexaenoyl-CoA + NAD+ <=> (6Z,9Z,12Z,15Z,18Z,21Z)-3-Oxotetracosahexaenoyl-CoA + NADH + H+ (R07936, EC 1.1.1.-). Catalysed by (3R)-3-hydroxyacyl-CoA dehydrogenase / 3a,7a,12a-trihydroxy-5b-cholest-24-enoyl-CoA hydratase / enoyl-CoA hydratase 2: hsd17b4.
Step 4: (6Z,9Z,12Z,15Z,18Z,21Z)-3-Oxotetracosahexaenoyl-CoA => (4Z,7Z,10Z,13Z,16Z,19Z)-Docosahexaenoyl-CoA. (4Z,7Z,10Z,13Z,16Z,19Z)-Docosahexaenoyl-CoA + Acetyl-CoA <=> CoA + (6Z,9Z,12Z,15Z,18Z,21Z)-3-Oxotetracosahexaenoyl-CoA (R07937, EC 2.3.1.16, 2.3.1.176). Catalysed by acetyl-CoA acyltransferase 1: acaa1; sterol carrier protein 2: scp2a (114844018).
Step 5: New starting compound: (6Z,9Z,12Z,15Z,18Z)-Tetracosapentaenoyl-CoA => (2E,6Z,9Z,12Z,15Z,18Z)-Tetracosahexaenoyl-CoA. (6Z,9Z,12Z,15Z,18Z)-Tetracosapentaenoyl-CoA + Oxygen <=> (2E,6Z,9Z,12Z,15Z,18Z)-Tetracosahexaenoyl-CoA + Hydrogen peroxide (R07950, EC 1.3.3.6). Catalysed by acyl-CoA oxidase: acox3, acox1.
Step 6: (2E,6Z,9Z,12Z,15Z,18Z)-Tetracosahexaenoyl-CoA => (3R,6Z,9Z,12Z,15Z,18Z)-3-Hydroxytetracosapentaenoyl-CoA. (3R,6Z,9Z,12Z,15Z,18Z)-3-Hydroxytetracosapentaenoyl-CoA <=> (2E,6Z,9Z,12Z,15Z,18Z)-Tetracosahexaenoyl-CoA + H2O (R07951, EC 4.2.1.119). Catalysed by (3R)-3-hydroxyacyl-CoA dehydrogenase / 3a,7a,12a-trihydroxy-5b-cholest-24-enoyl-CoA hydratase / enoyl-CoA hydratase 2: hsd17b4.
Step 7: (3R,6Z,9Z,12Z,15Z,18Z)-3-Hydroxytetracosapentaenoyl-CoA => (6Z,9Z,12Z,15Z,18Z)-3-Oxotetracosapentaenoyl-CoA. (3R,6Z,9Z,12Z,15Z,18Z)-3-Hydroxytetracosapentaenoyl-CoA + NAD+ <=> (6Z,9Z,12Z,15Z,18Z)-3-Oxotetracosapentaenoyl-CoA + NADH + H+ (R07952, EC 1.1.1.-). Catalysed by (3R)-3-hydroxyacyl-CoA dehydrogenase / 3a,7a,12a-trihydroxy-5b-cholest-24-enoyl-CoA hydratase / enoyl-CoA hydratase 2: hsd17b4.
Step 8: (6Z,9Z,12Z,15Z,18Z)-3-Oxotetracosapentaenoyl-CoA => (4Z,7Z,10Z,13Z,16Z)-Docosapentaenoyl-CoA. (4Z,7Z,10Z,13Z,16Z)-Docosapentaenoyl-CoA + Acetyl-CoA <=> CoA + (6Z,9Z,12Z,15Z,18Z)-3-Oxotetracosapentaenoyl-CoA (R07953, EC 2.3.1.16, 2.3.1.176). Catalysed by acetyl-CoA acyltransferase 1: acaa1; sterol carrier protein 2: scp2a.

[Fatty acid biosynthesis, initiation (module M00082, complete in this genome)]
Step 1: Acetyl-CoA => Malonyl-CoA. ATP + Acetyl-CoA + HCO3- <=> ADP + Orthophosphate + Malonyl-CoA (R00742, EC 6.4.1.2). Catalysed by acetyl-CoA carboxylase / biotin carboxylase 1: acaca (114869239).
Step 2: Malonyl-CoA => Malonyl-[acyl-carrier protein]. Malonyl-CoA + Acyl-carrier protein <=> CoA + Malonyl-[acyl-carrier protein] (R01626, EC 2.3.1.39, 2.3.1.85). Catalysed by [acyl-carrier-protein] S-malonyltransferase: mcat (114862708); fatty acid synthase, animal type: fasn.
Step 3: From the substrate of step 1: Acetyl-CoA => Acetyl-[acyl-carrier protein]. Acetyl-CoA + Acyl-carrier protein <=> CoA + Acetyl-[acyl-carrier protein] (R01624, EC 2.3.1.85). Catalysed by fatty acid synthase, animal type: fasn.
Step 4: Acetyl-[acyl-carrier protein] + Malonyl-[acyl-carrier protein] => Acetoacetyl-[acp]. Reaction R04355 (fasn, oxsm), as in step 1 of module M00083.

[Further reactions]
Hexadecanoic acid => Palmitoyl-CoA. ATP + Hexadecanoic acid + CoA <=> AMP + Palmitoyl-CoA + Diphosphate (R01280, EC 6.2.1.3). Catalysed by long-chain-fatty-acid---CoA ligase: acsl3b (114843998), acsl5 (114846434), acsl1a (114854670), acsl2 (114863154), acsl4a (114863938), 114864609, acsl3a (114867692), acsl6 (114869398); long-chain-fatty-acid---CoA ligase: acsbg2 (114853542), 114862036.
Hexadecanoyl-[acp] => Hexadecanoic acid. Hexadecanoyl-[acp] + H2O <=> Acyl-carrier protein + Hexadecanoic acid (R01706, EC 2.3.1.85). Catalysed by fatty acid synthase, animal type: fasn.
Hexadecanoyl-[acp] => 3-Oxostearoyl-[acp]. Hexadecanoyl-[acp] + Malonyl-[acyl-carrier protein] <=> 3-Oxostearoyl-[acp] + Acyl-carrier protein + CO2 (R07762, EC 2.3.1.179, 2.3.1.199). Catalysed by 3-oxoacyl-[acyl-carrier-protein] synthase II: oxsm; elongation of very long chain fatty acids protein 6: 114842000, 114846530, elovl6 (114864028).
Palmitoyl-CoA => Hexadecanoic acid. Palmitoyl-CoA + H2O <=> CoA + Hexadecanoic acid (R01274, EC 3.1.2.22). Catalysed by palmitoyl-protein thioesterase: 114843499, ppt1 (114865534), ppt2b (114865551).
Palmitoyl-CoA => 3-Oxostearoyl-CoA. Malonyl-CoA + Palmitoyl-CoA <=> 3-Oxostearoyl-CoA + CoA + CO2 (R07758, EC 2.3.1.199). Catalysed by elongation of very long chain fatty acids protein 6: 114842000, 114846530, elovl6.
3-Oxostearoyl-CoA => 3-Hydroxyoctadecanoyl-CoA. 3-Oxostearoyl-CoA + NADPH + H+ <=> 3-Hydroxyoctadecanoyl-CoA + NADP+ (R07759, EC 1.1.1.330). Catalysed by 17beta-estradiol 17-dehydrogenase / very-long-chain 3-oxoacyl-CoA reductase: hsd17b12b (114852315), hsd17b12a (114856970), hsd20b2 (114869756).
3-Hydroxyoctadecanoyl-CoA => (2E)-Octadecenoyl-CoA. 3-Hydroxyoctadecanoyl-CoA <=> (2E)-Octadecenoyl-CoA + H2O (R07760, EC 4.2.1.134). Catalysed by very-long-chain (3R)-3-hydroxyacyl-CoA dehydratase: hacd4 (114845305), hacd2 (114846820), 114852199, hacd1 (114853651), hacd3 (114856790).
(2E)-Octadecenoyl-CoA => Stearoyl-CoA. (2E)-Octadecenoyl-CoA + NADPH + H+ <=> Stearoyl-CoA + NADP+ (R07761, EC 1.3.1.93). Catalysed by very-long-chain enoyl-CoA reductase: tecrb (114851837), 114854026, tecra (114861094).
Links Stearoyl-CoA and Oleoyl-CoA. Stearoyl-CoA + 2 Ferrocytochrome b5 + Oxygen + 2 H+ <=> Oleoyl-CoA + 2 Ferricytochrome b5 + 2 H2O (R02222, EC 1.14.19.1). Catalysed by stearoyl-CoA desaturase (Delta-9 desaturase): scd (114845535), scdb (114870811).
Linoleoyl-CoA => gamma-Linolenoyl-CoA. Linoleoyl-CoA + 2 Ferrocytochrome b5 + Oxygen + 2 H+ <=> gamma-Linolenoyl-CoA + 2 Ferricytochrome b5 + 2 H2O (R03814, EC 1.14.19.3). Catalysed by acyl-CoA 6-desaturase (Delta-6 desaturase): fads2 (114856803).
(9Z,12Z,15Z)-Octadecatrienoyl-CoA => (6Z,9Z,12Z,15Z)-Octadecatetraenoyl-CoA. (9Z,12Z,15Z)-Octadecatrienoyl-CoA + 2 Ferrocytochrome b5 + Oxygen + 2 H+ <=> (6Z,9Z,12Z,15Z)-Octadecatetraenoyl-CoA + 2 Ferricytochrome b5 + 2 H2O (R07933, EC 1.14.19.3). Catalysed by acyl-CoA 6-desaturase (Delta-6 desaturase): fads2.
Oleoyl-CoA => (6Z,9Z)-Octadecadienoyl-CoA. Oleoyl-CoA + 2 Ferrocytochrome b5 + Oxygen + 2 H+ <=> (6Z,9Z)-Octadecadienoyl-CoA + 2 Ferricytochrome b5 + 2 H2O (R12167, EC 1.14.19.3). Catalysed by acyl-CoA 6-desaturase (Delta-6 desaturase): fads2.
L-Palmitoylcarnitine => Palmitoyl-CoA. Palmitoyl-CoA + L-Carnitine <=> CoA + L-Palmitoylcarnitine (R01923, EC 2.3.1.21). Catalysed by carnitine O-palmitoyltransferase 1, liver isoform: 114845556, cpt1ab (114856798), cpt1b (114857612), cpt1a2b (114860051); carnitine O-palmitoyltransferase 2: cpt2 (114853066).
(9Z,12Z,15Z,18Z,21Z)-Tetracosapentaenoyl-CoA => (6Z,9Z,12Z,15Z,18Z,21Z)-Tetracosahexaenoyl-CoA. (9Z,12Z,15Z,18Z,21Z)-Tetracosapentaenoyl-CoA + 2 Ferrocytochrome b5 + Oxygen + 2 H+ <=> (6Z,9Z,12Z,15Z,18Z,21Z)-Tetracosahexaenoyl-CoA + 2 Ferricytochrome b5 + 2 H2O (R11110, EC 1.14.19.3). Catalysed by acyl-CoA 6-desaturase (Delta-6 desaturase): fads2.
(9Z,12Z,15Z,18Z)-Tetracosatetraenoyl-CoA => (6Z,9Z,12Z,15Z,18Z)-Tetracosapentaenoyl-CoA. (9Z,12Z,15Z,18Z)-Tetracosatetraenoyl-CoA + 2 Ferrocytochrome b5 + Oxygen + 2 H+ <=> (6Z,9Z,12Z,15Z,18Z)-Tetracosapentaenoyl-CoA + 2 Ferricytochrome b5 + 2 H2O (R11111, EC 1.14.19.3). Catalysed by acyl-CoA 6-desaturase (Delta-6 desaturase): fads2.
Icosenoyl-CoA => (8Z,11Z)-Icosadienoyl-CoA. Icosenoyl-CoA + 2 Ferrocytochrome b5 + Oxygen + 2 H+ <=> (8Z,11Z)-Icosadienoyl-CoA + 2 Ferricytochrome b5 + 2 H2O (R12168, EC 1.14.19.3). Catalysed by acyl-CoA 6-desaturase (Delta-6 desaturase): fads2.
(11Z,14Z,17Z)-Icosatrienoyl-CoA => (8Z,11Z,14Z,17Z)-Icosatetraenoyl-CoA. (11Z,14Z,17Z)-Icosatrienoyl-CoA + 2 Ferrocytochrome b5 + Oxygen + 2 H+ <=> (8Z,11Z,14Z,17Z)-Icosatetraenoyl-CoA + 2 Ferricytochrome b5 + 2 H2O (R12170, EC 1.14.19.3). Catalysed by acyl-CoA 6-desaturase (Delta-6 desaturase): fads2.
(11Z,14Z)-Icosadienoyl-CoA => 8,11,14-Eicosatrienoyl-CoA. (11Z,14Z)-Icosadienoyl-CoA + 2 Ferrocytochrome b5 + Oxygen + 2 H+ <=> 8,11,14-Eicosatrienoyl-CoA + 2 Ferricytochrome b5 + 2 H2O (R12171, EC 1.14.19.3). Catalysed by acyl-CoA 6-desaturase (Delta-6 desaturase): fads2.
Malonate => Malonyl-CoA. ATP + Malonate + CoA <=> AMP + Diphosphate + Malonyl-CoA (R12300, EC 6.2.1.76, 6.2.1.-). Catalysed by malonyl-CoA/methylmalonyl-CoA synthetase: acsf3 (114851768).

[Other genes on the map]
elovl5 (114841771): elongation of very long chain fatty acids protein 5 [K10244; EC 2.3.1.199]
elovl1a (114844740): elongation of very long chain fatty acids protein 1a [K10247; EC 2.3.1.199]
elovl1b (114853389): elongation of very long chain fatty acids protein 1b [K10247; EC 2.3.1.199]
elovl4a (114843152): elongation of very long chain fatty acids protein 4a [K10249; EC 2.3.1.199]
114850078: elongation of very long chain fatty acids protein 4-like [K10249; EC 2.3.1.199]
elovl8b (114853907): LOW QUALITY PROTEIN: ELOVL fatty acid elongase 8b [K10249; EC 2.3.1.199]
elovl7a (114861973): elongation of very long chain fatty acids protein 7a [K10250; EC 2.3.1.199]
hsd17b8 (114866168): estradiol 17-beta-dehydrogenase 8 [K13370; EC 1.1.1.62, 1.1.1.239]

[Modules complete in this genome]
beta-Oxidation, acyl-CoA synthesis (M00086)
Fatty acid elongation in endoplasmic reticulum (M00415)
Fatty acid biosynthesis, initiation (M00082)
Fatty acid biosynthesis, elongation (M00083)
Fatty acid elongation in mitochondria (M00085)
beta-Oxidation (M00087)
beta-Oxidation, peroxisome, VLCFA (M00861)
Fatty acid biosynthesis in mitochondria, animals (M00873)
